One subsystem of Lactobacillus sp. HMSC068F07 (Tjmoutinho/Lactobacillus), a genome-scale metabolic model of Lactobacillus sp. HMSC068F07: 14 reactions and 4 genes.
The model file names no subsystems; reactions are grouped by the subsystem or pathway that their identifiers have in BiGG, VMH, KEGG or MetaCyc, so a group may be only a fragment of its pathway.

1. L-Glutamate:tRNA(Glu) ligase (AMP-forming), EC 6.1.1.17, 6.1.1.24
   ATP + L-Glutamate + tRNA-Glu → PPi + AMP + H+ + L-Glutamyl-tRNA-Glu  (cytosol)
   Genes: 1739365_._3_._peg_._453

2. Coproporphyrinogen:oxygen oxidoreductase(decarboxylating), EC 1.3.3.3
   O2 + 2 H+ + CoproporphyrinogenIII ⇌ 2 H2O + 2 CO2 + ProtoporphyrinogenIX  (cytosol)
   Genes: 1739365_._3_._peg_._609

3. protoheme ferro-lyase (protoporphyrin-forming), EC 4.99.1.1
   Protoporphyrin + Fe2+ ⇌ Heme + 2 H+  (cytosol)
   Genes: 1739365_._3_._peg_._119 or 1739365_._3_._peg_._3005

4. Uroporphyrinogen-III carboxy-lyase, EC 4.1.1.37
   4 CO2 + CoproporphyrinogenIII → 4 H+ + UroporphyrinogenIII  (cytosol)

5. S-Adenosyl-L-methionine:uroporphyrin-III C-methyltransferase, EC 2.1.1.107
   2 S-Adenosyl-L-methionine + UroporphyrinogenIII → 2 S-Adenosyl-homocysteine + H+ + Precorrin 2  (cytosol)

6. S-Adenosyl-L-methionine:uroporphyrin-III C-methyltransferase, EC 1.3.1.76
   NAD + Precorrin 2 → NADH + 2 H+ + Sirohydrochlorin  (cytosol)

7. S-Adenosyl-L-methionine:uroporphyrin-III C-methyltransferase, EC 4.99.1.4
   Sirohydrochlorin + Fe2+ → 2 H+ + Siroheme  (cytosol)

8. ATP:cobinamide Cobeta-adenosyltransferase, EC 2.5.1.17
   ATP + H+ + Cobinamide → Triphosphate + Adenosyl cobinamide  (cytosol)

9. Adenosyl cobinamide kinase, EC 2.7.1.156
   ATP + Adenosyl cobinamide → ADP + H+ + Adenosyl cobinamide phosphate  (cytosol)

10. Adenosyl cobinamide phosphate guanyltransferase, EC 2.7.7.62
   GTP + Adenosyl cobinamide phosphate → PPi + H+ + Adenosylcobinamide-GDP  (cytosol)

11. Adenosylcobalamin 5'-phosphate synthase, EC 2.7.8.26
   alpha-Ribazole + Adenosylcobinamide-GDP → H+ + GMP + Calomide  (cytosol)

12. Nicotinate-nucleotide:dimethylbenzimidazole phospho-D-ribosyltransferase, EC 2.4.2.21
   Nicotinate ribonucleotide + Dimethylbenzimidazole → H+ + Niacin + alpha-Ribazole 5'-phosphate  (cytosol)

13. alpha-ribazole 5-phosphate phosphatase, EC 3.1.3.73
   H2O + alpha-Ribazole 5'-phosphate → Phosphate + alpha-Ribazole  (cytosol)

14. Protoporphyrinogen-IX:oxygen oxidoreductase, EC 1.3.3.4
   6 H2O + 2 Protoporphyrin → 3 O2 + 2 ProtoporphyrinogenIX  (cytosol)

Subsystem: Porphyrin and chlorophyll metabolism